Phenylalanine metabolism in Yarrowia lipolytica
Subsystem of v4.1.2 (Halion1/dFBA-Y.lipo), a genome-scale metabolic model of Yarrowia lipolytica. It holds 19 reactions and 12 genes.

- H2O + NAD + 3-aminopropanal -> beta-alanine + 2 H+ + NADH in the cytoplasm. aldehyde dehydrogenase (3-aminopropanal, NAD) (EC 1.2.1.3), encoded by YALI0C03025g or YALI0D07942g or YALI0E00264g or YALI0F04444g. PMID 12586697. Reaction included due to bidirectional BLAST with S. cerevisiae gene, added by getModelFromHomology
- acetaldehyde + H2O + NAD -> acetate + H+ + NADH in the cytoplasm. acetaldehyde dehydrogenase (EC 1.2.1.3), encoded by YALI0C03025g or YALI0D07942g or YALI0E00264g or YALI0F04444g. KEGG R00711. Reaction included due to bidirectional BLAST with S. cerevisiae gene, added by getModelFromHomology
- 2-oxoadipic acid + L-glutamate <-> 2-oxoglutarate + L-2-aminoadipate in the cytoplasm. 2-aminoadipate transaminase (EC 2.6.1.39, 2.6.1.57, 2.6.1.7), encoded by YALI0E08360g or YALI0E20977g or YALI0E28787g. PMID 10714900, 19342587. KEGG R01939. Reaction included due to orthology and bidirectional BLAST with S. cerevisiae gene, added by getModelFromHomology
- 2-oxoglutarate + L-aspartate <-> L-glutamate + oxaloacetate in the cytoplasm. aspartate transaminase (EC 2.6.1.1), encoded by YALI0B02178g or YALI0F29337g. PMID 1859361. KEGG R00355. Reaction included due to bidirectional BLAST with S. cerevisiae gene, added by getModelFromHomology
- 3-(imidazol-4-yl)-2-oxopropyl dihydrogen phosphate + L-glutamate -> 2-oxoglutarate + L-histidinol phosphate in the cytoplasm. histidinol-phosphate transaminase (EC 2.6.1.9), encoded by YALI0E01254g. KEGG R03243. Reaction included due to orthology and bidirectional BLAST with S. cerevisiae gene, added by getModelFromHomology
- 2-oxoglutarate + erythro-4-hydroxy-L-glutamic acid -> L-glutamate + 4-hydroxy-2-oxoglutarate in the cytoplasm. L-erythro-4-hydroxyglutamate:2-oxoglutarate aminotransferase (EC 2.6.1.1), encoded by YALI0B02178g or YALI0F29337g. Reaction included due to bidirectional BLAST with S. cerevisiae gene, added by getModelFromHomology
- 2-oxoglutarate + L-phenylalanine <-> keto-phenylpyruvate + L-glutamate in the cytoplasm. phenylalanine transaminase (EC 2.6.1.39, 2.6.1.57), encoded by YALI0E20977g. PMID 9491082, 9491083. KEGG R00694. Reaction included due to orthology and bidirectional BLAST with S. cerevisiae gene, added by getModelFromHomology
- H+ + keto-phenylpyruvate -> CO2 + phenylacetaldehyde in the cytoplasm. phenylpyruvate decarboxylase (EC 4.1.1.43), encoded by YALI0D06930g. PMID 12902239. KEGG R01377. Reaction included due to orthology with S. cerevisiae gene, added by getModelFromHomology
- H2O + NAD + phenylacetaldehyde -> 2 H+ + NADH + phenylacetic acid in the cytoplasm. aldehyde dehydrogenase (phenylacetaldehyde, NAD) (EC 1.2.1.3), encoded by YALI0C03025g or YALI0D07942g or YALI0E00264g or YALI0F04444g. PMID 8801420. KEGG R02536. Reaction included due to bidirectional BLAST with S. cerevisiae gene, added by getModelFromHomology
- L-phenylalanine + pyruvate <-> keto-phenylpyruvate + L-alanine in the cytoplasm. phenylalanine transaminase (EC 2.6.1.57, 2.6.1.7), encoded by YALI0C05258g. PMID 9491082, 9491083. KEGG R00694. Reaction included due to orthology with S. cerevisiae gene, added by getModelFromHomology
- keto-phenylpyruvate + L-tryptophan -> indole-3-pyruvate + L-phenylalanine in the cytoplasm. tryptophan transaminase (EC 2.6.1.57, 2.6.1.7), encoded by YALI0C05258g. PMID 9491082, 9491083. KEGG R00684. Reaction included due to orthology with S. cerevisiae gene, added by getModelFromHomology
- 3-(4-hydroxyphenyl)pyruvate + L-alanine <-> L-tyrosine + pyruvate in the cytoplasm. tyrosine transaminase (EC 2.6.1.57, 2.6.1.7), encoded by YALI0C05258g. PMID 9491082, 9491083. KEGG R00734. Reaction included due to orthology with S. cerevisiae gene, added by getModelFromHomology
- 3-(4-hydroxyphenyl)pyruvate + L-glutamate <-> 2-oxoglutarate + L-tyrosine in the cytoplasm. tyrosine transaminase (EC 2.6.1.39, 2.6.1.57), encoded by YALI0E20977g. PMID 9491082, 9491083. KEGG R00734. Reaction included due to orthology and bidirectional BLAST with S. cerevisiae gene, added by getModelFromHomology
- 2-oxoglutarate + L-tryptophan -> indole-3-pyruvate + L-glutamate in the cytoplasm. tryptophan transaminase (EC 2.6.1.39, 2.6.1.57), encoded by YALI0E20977g. PMID 9491082, 9491083. KEGG R00684. Reaction included due to orthology and bidirectional BLAST with S. cerevisiae gene, added by getModelFromHomology
- L-glutamate + oxaloacetate -> 2-oxoglutarate + L-aspartate in the mitochondrion. aspartate transaminase (EC 2.6.1.1), encoded by YALI0B02178g or YALI0F29337g. PMID 1482685. KEGG R00355. Reaction included due to orthology with S. cerevisiae gene
- 2-oxoglutarate + erythro-4-hydroxy-L-glutamic acid -> L-glutamate + 4-hydroxy-2-oxoglutarate in the mitochondrion. L-erythro-4-hydroxyglutamate:2-oxoglutarate aminotransferase (EC 2.6.1.1), encoded by YALI0B02178g or YALI0F29337g. Reaction included due to orthology with S. cerevisiae gene
- 2-oxoglutarate + L-aspartate <-> L-glutamate + oxaloacetate in the peroxisome. aspartate transaminase (EC 2.6.1.1), encoded by YALI0B02178g or YALI0F29337g. PMID 9288922. KEGG R00355. Reaction included due to bidirectional BLAST with S. cerevisiae gene, added by getModelFromHomology
- 3-(4-hydroxyphenyl)pyruvate + L-glutamate -> 2-oxoglutarate + L-tyrosine in the peroxisome. tyrosine transaminase (EC 2.6.1.1), encoded by YALI0B02178g or YALI0F29337g. KEGG R00734. Reaction included due to bidirectional BLAST with S. cerevisiae gene, added by getModelFromHomology
- 2-oxoglutarate + erythro-4-hydroxy-L-glutamic acid -> 4-hydroxy-2-oxoglutarate + L-glutamate in the peroxisome. L-erythro-4-hydroxyglutamate:2-oxoglutarate aminotransferase (EC 2.6.1.1), encoded by YALI0B02178g or YALI0F29337g. Reaction included due to bidirectional BLAST with S. cerevisiae gene, added by getModelFromHomology